# De Novo Triacylglycerol Biosynthesis TG(i-20:0/10:0/i-14:0) (SMP0039857, PW040761)

Organism: Homo sapiens
Category: Metabolic

## Summary
A triglyceride (TG, triacylglycerol, TAG, or triacylglyceride) is an ester derived from glycerol and three fatty acids. Triglycerides are the main constituents of body fat in humans and other animals, as well as vegetable fat. They are also present in the blood to enable the bidirectional transference of adipose fat and blood glucose from the liver, and are a major component of human skin oils. (Wikipedia) De novo biosynthesis of triglycerides is also known as the phosphatidic acid pathway, and it is mainly associated with the liver and adipose tissue. All membrane-localized enzymes are coloured dark green in the image. First, dihydroxyacetone phosphate (or glycerone phosphate) from glycolysis is used by the cytosolic enzyme glycerol-3-phosphate dehydrogenase [NAD(+)] to synthesize sn-glycerol 3-phosphate. Second, the mitochondrial outer membrane enzyme glycerol-3-phosphate acyltransferase esterifies an acyl-group to the sn-1 position of sn-glycerol 3-phosphate to form 1-acyl-sn-glycerol 3-phosphate (lysophosphatidic acid or LPA). The next three steps are localized to the endoplasmic reticulum membrane. The enzyme 1-acyl-sn-glycerol-3-phosphate acyltransferase converts LPA into phosphatidic acid (1,2-diacyl-sn-glycerol 3-phosphate) by esterifying an acyl-group to the sn-2 position of the glycerol backbone. Next, magnesium-dependent phosphatidate phosphatase catalyzes the conversion of phosphatidic acid into diacylglycerol. Last, the enzyme diacylglycerol O-acyltransferase synthesizes triacylglycerol from diacylglycerol and a fatty acyl-CoA.

## Steps
1. NADH + Dihydroxyacetone phosphate + Hydrogen Ion => NAD + Glycerol 3-phosphate; catalyst: Glycerol-3-phosphate dehydrogenase [NAD(+)], cytoplasmic (GPD1)
2. Isoeicosanoyl-CoA + Glycerol 3-phosphate => Coenzyme A + LPA(i-20:0/0:0); catalyst: Glycerol-3-phosphate acyltransferase 1, mitochondrial (GPAM)
3. LPA(i-20:0/0:0) + Decanoyl-CoA => Coenzyme A + PA(i-20:0/10:0); catalyst: 1-acyl-sn-glycerol-3-phosphate acyltransferase alpha (AGPAT1)
4. Water + PA(i-20:0/10:0) => DG(i-20:0/10:0/0:0) + Phosphate; catalyst: Phosphatidate phosphatase LPIN1 (LPIN1)
5. DG(i-20:0/10:0/0:0) + Isotetradecanoyl-CoA => Coenzyme A + TG(i-20:0/10:0/i-14:0); catalyst: Diacylglycerol O-acyltransferase 1 (DGAT1)

## Linked pathways
Glycolysis via Dihydroxyacetone phosphate

## Proteins
Glycerol-3-phosphate acyltransferase 1, mitochondrial (GPAM, Q9HCL2); Glycerol-3-phosphate dehydrogenase [NAD(+)], cytoplasmic (GPD1, P21695); 1-acyl-sn-glycerol-3-phosphate acyltransferase alpha (AGPAT1, Q99943); Diacylglycerol O-acyltransferase 1 (DGAT1, O75907); Phosphatidate phosphatase LPIN1 (LPIN1, Q14693)

## Metabolites
Coenzyme A; DG(i-20:0/10:0/0:0); Decanoyl-CoA; Dihydroxyacetone phosphate; Glycerol 3-phosphate; Hydrogen Ion; Isoeicosanoyl-CoA; Isotetradecanoyl-CoA; LPA(i-20:0/0:0); NAD; NADH; PA(i-20:0/10:0); Phosphate; TG(i-20:0/10:0/i-14:0); Water

## References
PMID 18238778, PMID 21873652, PMID 16214399, PMID 8944226, PMID 24549054, PMID 7772607, PMID 14702039, PMID 17974005